A KEGG organism pathway
Organism: Carcharhinus amblyrhynchos (grey reef shark)
Genes are placed on KEGG's reference pathway by orthology. The organism may not use every step.
Only part of this genome's gene assignments is listed here.

Reactions:
- Deamino-NAD+ => NAD+. ATP + Deamino-NAD+ + L-Glutamine + H2O <=> AMP + Diphosphate + NAD+ + L-Glutamate (R00257, EC 6.3.5.1). Catalysed by NAD+ synthase (glutamine-hydrolysing): nadsyn1 (145344415).
- UDP-glucose => UDP-glucuronate. UDP-glucose + H2O + 2 NAD+ <=> UDP-glucuronate + 2 NADH + 2 H+ (R00286, EC 1.1.1.22). Catalysed by UDPglucose 6-dehydrogenase: ugdh (145342969), LOC145351676 (145351676).
- L-Gulonate => L-Gulono-1,4-lactone. L-Gulono-1,4-lactone + H2O <=> L-Gulonate (R02933, EC 3.1.1.17). Catalysed by gluconolactonase: LOC145349190 (145349190).
- L-Glutamine => Carbamoyl phosphate. 2 ATP + L-Glutamine + HCO3- + H2O <=> 2 ADP + Orthophosphate + L-Glutamate + Carbamoyl phosphate (R00575, EC 6.3.5.5). Catalysed by carbamoyl-phosphate synthase / aspartate carbamoyltransferase / dihydroorotase: cad (145344947).
- Carbamoyl phosphate => N-Carbamoyl-L-aspartate. Carbamoyl phosphate + L-Aspartate <=> Orthophosphate + N-Carbamoyl-L-aspartate (R01397, EC 2.1.3.2). Catalysed by carbamoyl-phosphate synthase / aspartate carbamoyltransferase / dihydroorotase: cad.
- N-Carbamoyl-L-aspartate => (S)-Dihydroorotate. (S)-Dihydroorotate + H2O <=> N-Carbamoyl-L-aspartate (R01993, EC 3.5.2.3). Catalysed by carbamoyl-phosphate synthase / aspartate carbamoyltransferase / dihydroorotase: cad.
- IMP => N6-(1,2-Dicarboxyethyl)-AMP. GTP + IMP + L-Aspartate <=> GDP + Orthophosphate + N6-(1,2-Dicarboxyethyl)-AMP (R01135, EC 6.3.4.4). Catalysed by adenylosuccinate synthase: LOC145339831 (145339831), LOC145351119 (145351119), adss1 (145352571).
- Enzyme N6-(dihydrolipoyl)lysine <=> Enzyme N6-(lipoyl)lysine. Enzyme N6-(dihydrolipoyl)lysine + NAD+ <=> Enzyme N6-(lipoyl)lysine + NADH + H+ (R07618, EC 1.8.1.4). Catalysed by dihydrolipoyl dehydrogenase: dld (145355254).
- L-Methionine => S-Adenosyl-L-methionine. Orthophosphate + Diphosphate + S-Adenosyl-L-methionine <=> ATP + L-Methionine + H2O (R00177, EC 2.5.1.6). Catalysed by S-adenosylmethionine synthetase: LOC145360362 (145360362), mat2ab (145361385).

This pathway is Biosynthesis of cofactors - Carcharhinus amblyrhynchos (grey reef shark).
KEGG pathway camb01240
Class: Pathway map

Modules complete in this genome:
- Adenine ribonucleotide biosynthesis, IMP => ADP,ATP (M00049)
